One subsystem of AGORA2 Veillonella sp ACP1, a genome-scale metabolic model of Veillonella sp ACP1, version 2.01: 7 reactions and 8 genes.

reaction | equation | compartment | EC | gene rule | PMID
Alanine Racemase | L-alanine <-> D-alanine | cytosol | 5.1.1.1 | HMPREF1151_RS08545 | -
D-alanine--D-alanine ligase (EC 6.3.2.4) | 2 D-alanine + ATP -> ADP + D-Alanyl-D-alanine + H+ + phosphate | cytosol | 6.3.2.4 | - | -
L-Asparagine Amidohydrolase / Cyanoamino Acid Metabolism / Nitrogen Metabolism Ec:3.5.1.1 Ec:3.5.1.38 | L-asparagine + H2O -> L-aspartate + Ammonium | cytosol | 3.5.1.38 | HMPREF1151_RS09025 | -
Argininosuccinate Synthase | L-aspartate + ATP + L-citrulline -> AMP + N(omega)-(L-Arginino)succinate + H+ + Diphosphate | cytosol | 6.3.4.5 | HMPREF1151_RS06690 | -
Argininosuccinate Lyase | N(omega)-(L-Arginino)succinate <-> L-arginine + Fumarate | cytosol | 4.3.2.1 | HMPREF1151_RS06685 | -
L-aspartase | L-aspartate -> Fumarate + Ammonium | cytosol | 4.3.1.1 | HMPREF1151_RS06615 | -
Aspartate Transaminase | 2-Oxoglutarate + L-aspartate <-> L-glutamate + Oxaloacetate | cytosol | 2.6.1.1 | HMPREF1151_RS08100 or HMPREF1151_RS00510 or HMPREF1151_RS03535 | -

Genes: HMPREF1151_RS08545, HMPREF1151_RS06685, HMPREF1151_RS06690, HMPREF1151_RS06615, HMPREF1151_RS08100, HMPREF1151_RS00510, HMPREF1151_RS03535, HMPREF1151_RS09025

Subsystem: Alanine and aspartate metabolism